Galactose metabolism in Lactobacillus helveticus
Subsystem of Lactobacillus helveticus strain MB2-1 (Tjmoutinho/Lactobacillus), a genome-scale metabolic model of Lactobacillus helveticus. It holds 12 reactions and 11 genes.
The model file names no subsystems; reactions are grouped by the subsystem or pathway that their identifiers have in BiGG, VMH, KEGG or MetaCyc, so a group may be only a fragment of its pathway.

- UTP + D-Tagatose 6-phosphate ⇌ UDP + H+ + D-Tagatose 1,6-biphosphate in the cytosol. UTP:D-Tagatose 6-phosphate 1-phosphotransferase (EC 2.7.1.11), encoded by 1587_._23_._peg_._2424 or 1587_._23_._peg_._2425.
- CTP + D-Tagatose 6-phosphate ⇌ H+ + CDP + D-Tagatose 1,6-biphosphate in the cytosol. CTP:D-Tagatose 6-phosphate 1-phosphotransferase (EC 2.7.1.11), encoded by 1587_._23_._peg_._2424 or 1587_._23_._peg_._2425.
- ATP + D-Tagatose 6-phosphate ⇌ ADP + H+ + D-Tagatose 1,6-biphosphate in the cytosol. ATP:D-tagatose-6-phosphate 1-phosphotransferase (EC 2.7.1.11, 2.7.1.144, 2.7.1.56), encoded by 1587_._23_._peg_._2210 or 1587_._23_._peg_._1187 or (1587_._23_._peg_._2424 or 1587_._23_._peg_._2425) or 1587_._23_._peg_._1836.
- ITP + D-Tagatose 6-phosphate ⇌ H+ + IDP + D-Tagatose 1,6-biphosphate in the cytosol. ITP:D-Tagatose 6-phosphate 1-phosphotransferase (EC 2.7.1.11), encoded by 1587_._23_._peg_._2424 or 1587_._23_._peg_._2425.
- UDP-glucose ⇌ UDP-galactose in the cytosol. UDPglucose 4-epimerase (EC 5.1.3.2), encoded by 1587_._23_._peg_._1882.
- UTP + D-Galactose 1-phosphate ⇌ PPi + UDP-galactose in the cytosol. UTP:alpha-D-galactose-1-phosphate uridylyltransferase (EC 2.7.7.10), encoded by 1587_._23_._peg_._1835 or 1587_._23_._peg_._2255 or 1587_._23_._peg_._645.
- H2O + Stachyose → Galactose + Melitose in the cytosol. a-galactosidase (stachyose) (EC 3.2.1.22), encoded by 1587_._23_._peg_._493.
- H2O + Melibiose ⇌ D-Glucose + Galactose in the cytosol. melibiose galactohydrolase (EC 3.2.1.22), encoded by 1587_._23_._peg_._493.
- ATP + Galactose ⇌ ADP + H+ + D-Galactose 1-phosphate in the cytosol. ATP:D-galactose 1-phosphotransferase (EC 2.7.1.6), encoded by 1587_._23_._peg_._1836.
- H2O + Melitose → Sucrose + Galactose in the cytosol. Raffinose galactohydrolase (EC 3.2.1.22), encoded by 1587_._23_._peg_._493.
- 2-Dehydro-3-deoxy-D-galactonate 6-phosphate ⇌ Pyruvate + Glyceraldehyde3-phosphate in the cytosol. 2-dehydro-3-deoxy-D-galactonate-6-phosphate D-glyceraldehyde-3-phosphate-lyase (pyruvate-forming) (EC 4.1.2.21, 4.1.2.55), encoded by 1587_._23_._peg_._1354.
- H2O + Manninotriose → Galactose + Melibiose in the cytosol. rxn03838 (EC 3.2.1.22), encoded by 1587_._23_._peg_._493.

Genes: 1587_._23_._peg_._2424, 1587_._23_._peg_._2425, 1587_._23_._peg_._2210, 1587_._23_._peg_._1187, 1587_._23_._peg_._1836, 1587_._23_._peg_._1882, 1587_._23_._peg_._493, 1587_._23_._peg_._1835, 1587_._23_._peg_._2255, 1587_._23_._peg_._645, 1587_._23_._peg_._1354